AGORA2 Enterococcus faecalis UAA823: Cholesterol metabolism
Organism: Enterococcus faecalis UAA823
4 reactions and 5 genes.

1. Dimethylallyltranstransferase, EC 2.5.1.1
   Dimethylallyl diphosphate + Isopentenyl diphosphate → Geranyl diphosphate + Diphosphate  (cytosol)
   Genes: SC9_RS10960 and unknown genes

2. Geranyltranstransferase, EC 2.5.1.10
   Geranyl diphosphate + Isopentenyl diphosphate → Farnesyl diphosphate + Diphosphate  (cytosol)
   Genes: unknown genes and SC9_RS10960

3. Farnesyltranstransferase, EC 2.5.1.29
   Farnesyl diphosphate + Isopentenyl diphosphate → 2-trans,6-trans,10-trans-geranylgeranyl diphosphate(3-) + Diphosphate  (cytosol)
   Genes: (SC9_RS16285 or SC9_RS19785) or SC9_RS19780

4. Farnesyltranstransferase (Trans, Trans, Cis-Geranylgeranyl Diphosphate-Generating), EC 2.5.1.-
   Farnesyl diphosphate + Isopentenyl diphosphate → Diphosphate + trans,trans,cis-Geranylgeranyl diphosphate  (cytosol)
   Genes: SC9_RS17840

Genes: SC9_RS10960, SC9_RS16285, SC9_RS19785, SC9_RS19780, SC9_RS17840